Lipopolysaccharide biosynthesis in Alistipes finegoldii DSM 17242
Subsystem of KBase model GCF_000265365.1, a genome-scale metabolic model of Alistipes finegoldii DSM 17242. It holds 18 reactions and 10 genes.
The model file names no subsystems; reactions are grouped by the subsystem or pathway that their identifiers have in BiGG, VMH, KEGG or MetaCyc, so a group may be only a fragment of its pathway.

1. phosphoenolpyruvate:D-arabinose-5-phosphate C-(1-carboxyvinyl)transferase (phosphate-hydrolysing, 2-carboxy-2-oxoethyl-forming) (rxn02331_c0), EC 2.5.1.55, 4.1.2.16
   H2O + Phosphoenolpyruvate + D-Arabinose5-phosphate => Phosphate + 3-Deoxy-D-manno-octulosonate8-phosphate  (cytosol)
   Genes: ALFI_RS12010
   KEGG R03254

2. 3-Deoxy-D-manno-octulosonate-8-phosphate 8-phosphohydrolase (rxn02404_c0), EC 3.1.3.45
   H2O + 3-Deoxy-D-manno-octulosonate8-phosphate => Phosphate + KDO  (cytosol)
   Genes: ALFI_RS07015
   KEGG R03350

3. CTP:3-deoxy-D-manno-octulosonate cytidylyltransferase (rxn02405_c0), EC 2.7.7.38
   CTP + KDO => PPi + H+ + CMP-KDO  (cytosol)
   Genes: ALFI_RS12005
   KEGG R03351

4. CMP-3-deoxy-D-manno-oct-2-ulosonate:(KDO)-lipid IVA 3-deoxy-D-manno-oct-2-ulosonate transferase (rxn03439_c0), EC 2.4.99.13
   CMP-KDO + KDO-lipid IV(A) <=> CMP + H+ + kdo2-lipid iva  (cytosol)
   Genes: ALFI_RS01320
   KEGG R06285

5. Endotoxin Synthesis (lauroyl transferase) (rxn06865_c0), EC 2.3.1.-, 2.3.1.241
   kdo2-lipid iva + Dodecanoyl-ACP => Lauroyl-KDO2-lipid IV(A) + ACP  (cytosol)
   Genes: ALFI_RS13025
   KEGG R05146

6. Endotoxin Synthesis (myristoyl transferase) (rxn06848_c0), EC 2.3.1.-
   Lauroyl-KDO2-lipid IV(A) + Myristoyl-ACP => kdo2-lipid a + ACP  (cytosol)
   KEGG R05075

7. CMP-3-deoxy-D-manno-oct-2-ulosonate:lipid IVA 3-deoxy-D-manno-oct-2-ulosonate transferase (rxn03182_c0), EC 2.4.99.12
   CMP-KDO + Lipid IV(A) <=> CMP + H+ + KDO-lipid IV(A)  (cytosol)
   Genes: ALFI_RS01320
   KEGG R04658

8. (R)-3-Hydroxytetradecanoly-[acyl-carrier-protein]:UDP-N-acetyl-glucosamine 3-O-(3-hydroxytetradecanoyl)transferase (rxn06729_c0), EC 2.3.1.129
   UDP-N-acetylglucosamine + H+ + HMA => UDP-3-O-(beta-hydroxymyristoyl)-N-acetylglucosamine + ACP  (cytosol)
   Genes: ALFI_RS00455
   KEGG R04567

9. UDP-3-O-[(3R)-3-hydroxymyristoyl]-N-acetylglucosamine amidohydrolase (rxn03146_c0), EC 3.5.1.108
   H2O + UDP-3-O-(beta-hydroxymyristoyl)-N-acetylglucosamine => Acetate + UDP-3-O-(beta-hydroxymyristoyl)-D-glucosamine  (cytosol)
   KEGG R04587

10. (3R)-3-hydroxymyristoyl-[acyl-carrier protein]:UDP-3-O-[(3R)-3-hydroxymyristoyl]-alpha-D-glucosamine N-acetyltransferase (rxn06723_c0), EC 2.3.1.191
   UDP-3-O-(beta-hydroxymyristoyl)-D-glucosamine + HMA => UDP-2,3-bis(3-hydroxytetradecanoyl)glucosamine + ACP  (cytosol)
   Genes: ALFI_RS02225
   KEGG R04550

11. UDP-2,3-bis(3-hydroxytetradecanoyl)glucosamine:2,3-bis-(3-hydroxytetradecanoyl)-alpha-D-glucosaminyl-1-phosphate 2,3-bis(3-hydroxytetradecanoyl)-glucosaminyltransferase (rxn03159_c0), EC 2.4.1.182
   UDP-2,3-bis(3-hydroxytetradecanoyl)glucosamine + Lipid X <=> UDP + Lipid A disaccharide  (cytosol)
   Genes: ALFI_RS07915
   KEGG R04606

12. ATP:2,3,2',3'-tetrakis(3-hydroxytetradecanoyl)-D-glucosaminyl-beta-D-1,6-glucosaminyl-alpha-phosphate 4-O'-phosphotransferase (rxn03181_c0), EC 2.7.1.130
   ATP + Lipid A disaccharide <=> ADP + H+ + Lipid IV(A)  (cytosol)
   Genes: ALFI_RS12160
   KEGG R04657

13. UDP-2,3-bis[(3R)-3-hydroxymyristoyl]-alpha-D-glucosamine 2,3-bis[(3R)-3-hydroxymyristoyl]-beta-D-glucosaminyl 1-phosphate phosphohydrolase (rxn03130_c0), EC 3.6.1.54
   H2O + UDP-2,3-bis(3-hydroxytetradecanoyl)glucosamine => 2 H+ + UMP + Lipid X  (cytosol)
   Genes: ALFI_RS10185
   KEGG R04549

14. D-glycero-beta-D-manno-heptose-7-phosphate aldose-ketose-isomerase (rxn03917_c0), EC 5.3.1.28
   Sedoheptulose7-phosphate => D-Glycero-D-manno-heptose7-phosphate  (cytosol)
   KEGG R09768

15. ATP:D-glycero-beta-D-manno-heptose 7-phosphate 1-phosphotransferase (rxn03918_c0), EC 2.7.1.167
   ATP + D-Glycero-D-manno-heptose7-phosphate => ADP + H+ + D-Glycero-D-manno-heptose1-7-bisphosphate  (cytosol)
   KEGG R05646

16. D-glycero-beta-D-manno-heptose 1,7-bisphosphate 7-phosphohydrolase (rxn03919_c0), EC 3.1.3.82
   H2O + D-Glycero-D-manno-heptose1-7-bisphosphate => Phosphate + D-Glycero-D-manno-heptose1-phosphate  (cytosol)
   KEGG R05647

17. ATP:D-glycero-beta-D-manno-heptose 1-phosphate adenylyltransferase (rxn03916_c0), EC 2.7.7.70
   ATP + D-Glycero-D-manno-heptose1-phosphate => PPi + ADP-D-glycero-D-manno-heptose  (cytosol)
   KEGG R05644

18. ADP-D-glycero-D-manno-heptose 6-epimerase (rxn03511_c0), EC 5.1.3.20
   ADP-D-glycero-D-manno-heptose => ADP-L-glycero-D-manno-heptose  (cytosol)
   KEGG R05176

Genes: ALFI_RS12160, ALFI_RS12010, ALFI_RS07015, ALFI_RS07915, ALFI_RS02225, ALFI_RS12005, ALFI_RS13025, ALFI_RS01320, ALFI_RS00455, ALFI_RS10185